One subsystem of 90245.4 (emmamglass/PATHGENN), a genome-scale metabolic model of Oligella urethralis: 3 reactions and 2 genes.
The model file names no subsystems; reactions are grouped by the subsystem or pathway that their identifiers have in BiGG, VMH, KEGG or MetaCyc, so a group may be only a fragment of its pathway.
Gene identifiers with a prefix, such as our:CEQ07_11075, appear to be sequence matches in KEGG and can belong to other species.

1. 4-Methylcatechol:oxygen 1,2-oxidoreductase(decyclizing), EC 1.13.11.1
   O2 + 4-Methylcatechol → 3-Methyl-cis,cis-muconate + 2 H+  (cytosol)
   Genes: our:CEQ07_11075

2. muconate cycloisomerase, EC 5.5.1.1
   H+ + 3-Methyl-cis,cis-muconate ⇌ 3-Methylmuconolactone  (cytosol)
   Genes: our:CEQ07_11070

3. 4-Methylmuconolactone lyase (decyclizing), EC 5.5.1.1, 5.5.1.7
   4-Methylmuconolactone → H+ + 3-Methyl-cis,cis-muconate  (cytosol)
   Genes: our:CEQ07_11070

Genes: our:CEQ07_11075, our:CEQ07_11070

Subsystem: Toluene degradation